One subsystem of miCZ_H (jdtibochab/sensitivityAnalysis), a genome-scale metabolic model of an organism or community that the file does not name: 7 reactions and 8 genes.

1. arginine decarboxylase, mitochondrial, EC 4.1.1.19
   L-Arginine + H+ -> Agmatine + CO2  (mitochondria)
   Genes: maker_Scaffold_698-snap-gene-0.29

2. agmatine deiminase, mitochondria, EC 3.5.3.12
   Agmatine + H+ + H2O -> N-carbamoylputrescine + Ammonium  (mitochondria)
   Genes: maker_Scaffold_132-augustus-gene-0.45
   Note: Enzyme studied in Chlorella strains and in Chlorella vulgaris

3. N-carbamoylputrescine amidase, EC 3.5.1.53
   N-carbamoylputrescine + H+ + H2O -> CO2 + Ammonium + Putrescine  (mitochondria)
   Genes: genemark_Scaffold_132-abinit-gene-0.5

4. putrescine:oxygen oxidoreductase, EC 1.4.3.6
   H2O + O2 + Putrescine <-> 4-Aminobutanal + Hydrogen peroxide + Ammonium  (mitochondria)
   Genes: (maker_Scaffold_732-augustus-gene-0.46) or (maker_Scaffold_228-augustus-gene-0.53)
   Note: Subcellular localization prediction methods determined that the reaction most likely takes place in the mitochondria. High gene homology with C. variabilis were determined.

5. 4-Aminobutyraldehyde:NAD+ oxidoreductase, EC 1.2.1.3
   4-Aminobutanal + H2O + NADP+ -> 4-Aminobutanoate + 2 H+ + NADPH  (mitochondria)
   Genes: (genemark_Scaffold_1312-abinit-gene-0.9) or (maker_Scaffold_609-augustus-gene-0.65)

6. ornithine decarboxylase, EC 4.1.1.17
   H+ + L-Ornithine -> CO2 + Putrescine  (cytoplasm)
   Genes: maker_Scaffold_76-augustus-gene-0.263

7. ornithine decarboxylase, chloroplast, EC 4.1.1.17
   H+ + L-Ornithine -> CO2 + Putrescine  (chloroplast)
   Genes: maker_Scaffold_76-augustus-gene-0.263

Subsystem: Polyamine metabolism